One subsystem of AGORA2 Escherichia coli TW06591, a genome-scale metabolic model of Escherichia coli TW06591, version 2.01: 3 reactions and 2 genes.

- 6,7-dihydrobiopterin + H+ + NADH => NAD+ + 5,6,7,8-tetrahydrobiopterin in the cytosol. 6, 7-Dihydropteridine Reductase (EC 1.5.1.34), encoded by ECTW06591_RS23380.
- GTP + H2O => 7,8-dihydroneopterin 3-triphosphate(4-) + Formate + H+ in the cytosol. GTP Cyclohydrolase I (EC 3.5.4.16), encoded by 1005515.3.2748_1.peg.
- 6,7-dihydrobiopterin + H+ + NADPH => NADP+ + 5,6,7,8-tetrahydrobiopterin in the cytosol. NADPH:6, 7-Dihydropteridine Oxidoreductase Ec:1.5.1.34, encoded by ECTW06591_RS23380.

Subsystem: Tetrahydrobiopterin metabolism